KBase model GCF_000260965.1: Biotin metabolism
Organism: Methylophaga frappieri
3 reactions and 3 genes.
The model file names no subsystems; reactions are grouped by the subsystem or pathway that their identifiers have in BiGG, VMH, KEGG or MetaCyc, so a group may be only a fragment of its pathway.

- L-Alanine + H+ + Pimeloyl-CoA => CoA + CO2 + 8-Amino-7-oxononanoate in the cytosol. 6-Carboxyhexanoyl-CoA:L-alanine C-carboxyhexanoyltransferase (decarboxylating) (EC 2.3.1.47), encoded by Q7C_RS06285. KEGG R03210.
- S-Adenosyl-L-methionine + 8-Amino-7-oxononanoate <=> 7-8-Diaminononanoate + S-Adenosyl-4-methylthio-2-oxobutanoate in the cytosol. S-Adenosyl-L-methionine:8-amino-7-oxononanoate aminotransferase (EC 2.6.1.62), encoded by Q7C_RS01490. KEGG R03231.
- ATP + CO2 + 7-8-Diaminononanoate => ADP + Phosphate + 3 H+ + Dethiobiotin in the cytosol. 7,8-Diaminononanoate:carbon-dioxide cyclo-ligase (EC 6.3.3.3), encoded by Q7C_RS06270. KEGG R03182.